Tyrosine, Tryptophan, and Phenylalanine Metabolism in Escherichia coli str. K-12 substr. MG1655
Subsystem of EciJR904TKs_sbml2_fluxbounds-fixed-v1 (JBEI/limitfluxtocore), a genome-scale metabolic model of Escherichia coli str. K-12 substr. MG1655. It holds 19 reactions and 21 genes.
The model file names no subsystems; reactions are grouped by the subsystem or pathway that their identifiers have in BiGG, VMH, KEGG or MetaCyc, so a group may be only a fragment of its pathway.

1. 3 deoxy D arabino heptulosonate 7 phosphate synthetase (DDPA), EC 2.5.1.54
   Phosphoenolpyruvate + H2O + D Erythrose 4 phosphate → Phosphate + 2 Dehydro 3 deoxy D arabino heptonate 7 phosphate  (cytosol)
   Genes: aroF or aroG or aroH

2. 3 dehydroquinate synthase (DHQS), EC 4.2.3.4
   2 Dehydro 3 deoxy D arabino heptonate 7 phosphate → Phosphate + 3 Dehydroquinate  (cytosol)
   Genes: aroB

3. phenylalanine transaminase (PHETA1), EC 2.6.1.1, 2.6.1.5, 2.6.1.57
   L Phenylalanine + 2 Oxoglutarate ⇌ L Glutamate + Phenylpyruvate  (cytosol)
   Genes: tyrB or ilvE or aspC

4. tyrosine transaminase (TYRTA), EC 2.6.1.1, 2.6.1.5, 2.6.1.57
   2 Oxoglutarate + L Tyrosine ⇌ L Glutamate + 3 4 Hydroxyphenyl pyruvate  (cytosol)
   Genes: tyrB or aspC

5. shikimate dehydrogenase (SHK3Dr), EC 1.1.1.25, 1.1.1.282
   Nicotinamide adenine dinucleotide phosphate reduced + H + 3 Dehydroshikimate ⇌ NADP+ + Shikimate  (cytosol)
   Genes: aroE or ydiB

6. shikimate kinase (SHKK), EC 2.7.1.71
   Shikimate + ATP → ADP + Shikimate 5 phosphate + H  (cytosol)
   Genes: aroK or aroL

7. 3 phosphoshikimate 1 carboxyvinyltransferase (PSCVT), EC 2.5.1.19
   Phosphoenolpyruvate + Shikimate 5 phosphate ⇌ 5 O 1 Carboxyvinyl 3 phosphoshikimate + Phosphate  (cytosol)
   Genes: aroA

8. chorismate synthase (CHORS), EC 4.2.3.5
   5 O 1 Carboxyvinyl 3 phosphoshikimate → chorismate + Phosphate  (cytosol)
   Genes: aroC

9. anthranilate synthase (ANS), EC 4.1.3.27
   chorismate + L Glutamine → L Glutamate + H + Anthranilate + Pyruvate  (cytosol)
   Genes: trpD and trpE

10. anthranilate phosphoribosyltransferase (ANPRT), EC 2.4.2.18
   5 Phospho alpha D ribose 1 diphosphate + Anthranilate → Diphosphate + N 5 Phospho D ribosyl anthranilate  (cytosol)
   Genes: trpD

11. phosphoribosylanthranilate isomerase irreversible (PRAIi), EC 5.3.1.24
   N 5 Phospho D ribosyl anthranilate → 1 2 Carboxyphenylamino 1 deoxy D ribulose 5 phosphate  (cytosol)
   Genes: trpC

12. indole 3 glycerol phosphate synthase (IGPS), EC 4.1.1.48
   1 2 Carboxyphenylamino 1 deoxy D ribulose 5 phosphate + H → H2O + C 3 Indolyl glycerol 3 phosphate + CO2  (cytosol)
   Genes: trpC

13. tryptophan synthase indoleglycerol phosphate (TRPS1), EC 4.2.1.20
   L Serine + C 3 Indolyl glycerol 3 phosphate → Glyceraldehyde 3 phosphate + H2O + L Tryptophan  (cytosol)
   Genes: trpA and trpB

14. tryptophan synthase indoleglycerol phosphate (TRPS3), EC 4.1.2.8, 4.2.1.20
   C 3 Indolyl glycerol 3 phosphate → Glyceraldehyde 3 phosphate + Indole  (cytosol)
   Genes: trpA and trpB Closed in the default model.

15. Tryptophanase L tryptophan (TRPAS2), EC 4.1.99.1
   Ammonium + Indole + Pyruvate → H2O + L Tryptophan  (cytosol)
   Genes: tnaA

16. tryptophan synthase indole (TRPS2), EC 4.2.1.122, 4.2.1.20
   L Serine + Indole → H2O + L Tryptophan  (cytosol)
   Genes: trpA and trpB

17. chorismate mutase (CHORM), EC 5.4.99.5
   chorismate → Prephenate  (cytosol)
   Genes: pheA or tyrA

18. prephenate dehydrogenase (PPND), EC 1.3.1.12
   Prephenate + NAD+ → Nicotinamide adenine dinucleotide reduced + CO2 + 3 4 Hydroxyphenyl pyruvate  (cytosol)
   Genes: tyrA

19. prephenate dehydratase (PPNDH), EC 4.2.1.51, 4.2.1.91
   Prephenate + H → H2O + CO2 + Phenylpyruvate  (cytosol)
   Genes: pheA

Genes: trpD, trpE, pheA, tyrA, aroC, aroF, aroG, aroH, aroB, trpC, tyrB, ilvE, aspC, aroA, aroE, ydiB, aroK, aroL, tnaA, trpA, trpB